Lactobacillus parabuchneri strain FAM23163 (Tjmoutinho/Lactobacillus): Tryptophan metabolism
Organism: Lentilactobacillus parabuchneri
3 reactions and 2 genes.
The model file names no subsystems; reactions are grouped by the subsystem or pathway that their identifiers have in BiGG, VMH, KEGG or MetaCyc, so a group may be only a fragment of its pathway.

- H2O + NADP + 5-(2'-Formylethyl)-4,6-dihydroxypicolinate <-> NADPH + 2 H+ + 5-(2'-Carboxyethyl)-4,6-dihydroxypicolinate in the cytosol. rxn03366 (EC 1.2.1.-), encoded by 152331_._29_._peg_._1252.
- H2O + NAD + 5-(2'-Formylethyl)-4,6-dihydroxypicolinate <-> NADH + 2 H+ + 5-(2'-Carboxyethyl)-4,6-dihydroxypicolinate in the cytosol. rxn03365 (EC 1.2.1.-), encoded by 152331_._29_._peg_._1252.
- H2O + Indole-3-acetamide -> NH3 + Indoleacetate in the cytosol. Indole-3-acetamide amidohydrolase (EC 3.5.1.4), encoded by 152331_._29_._peg_._1024.